MegaModel for ASV00074;seqs=453649;samples=728 from 1 members (ModelSEED/MicrobiomeNotebooks): Methylglyoxal Metabolism
Organism: Lachnospiraceae bacterium 5_1_63FAA
3 reactions and 3 genes.
The model file names no subsystems; reactions are grouped by the subsystem or pathway that their identifiers have in BiGG, VMH, KEGG or MetaCyc, so a group may be only a fragment of its pathway.

reaction | equation | compartment | EC | gene rule | PMID
MGSA: Methylglyoxal Synthase | Dihydroxyacetone phosphate → methylglyoxal + phosphate | cytosol | 4.2.3.3 | 658089.3.peg.1798 | -
LGTHL: Lactoylglutathione Lyase | methylglyoxal + Reduced glutathione → (R)-S-lactoylglutathionate(1-) | cytosol | 4.4.1.5 | 658089.3.peg.66 | -
GLYOX: Hydroxyacylglutathione Hydrolase | (R)-S-lactoylglutathionate(1-) + H2O → Reduced glutathione + D-lactate + H+ | cytosol | 3.1.2.6 | 658089.3.peg.1441 | -